Lactobacillus agilis strain La3 (Tjmoutinho/Lactobacillus): Exchange and demand reactions
Organism: Ligilactobacillus agilis
85 reactions.

Boundary reactions, extracellular, both ways: H+; L-methionine R-oxide; Pb; Glycine; L-alanylglycine; ala-L-Thr-L; ala-L-glu-L; Salicin; Cd2+; GLUM; D-Fructose; H2O; L-Glutamate; Na+; Cu2+; D-Mannitol; Cys-Gly; NH3; Fe2+; Maltose; Nicotinamide ribonucleotide; Glycerol; Gly-Met; Phosphate; L-Methionine; Zn2+; ala-L-asp-L; Sucrose; Dulcose; Gly-Phe; D-Serine; L-Serine; D-Methionine; N-Acetyl-D-glucosamine; Gly-Cys; Ursin; XAN; Gly-Gln; Riboflavin; Sorbitol; D-Alanine; Mg; L-Malate; D-Mannose; L-Lysine; Gly-Tyr; fe3; Mn2+; Co2+; L-Methionine S-oxide; 2-Oxoglutarate; Hg2+; Ala-Leu; gly-asp-L; D-Glucose; TRHL; HYXN; gly-pro-L; Gly-Leu; BIOT; O2; gly-glu-L; Ala-Gln; Uracil; met-L-ala-L; gly-asn-L; K+; Ala-His; CO2; L-Tryptophan; Heme; L-Valine; Cl-; CoA; Ca2+; Spermidine; Thiamin; ocdca; Sulfate; Folate; Cobinamide; Menaquinone 7; Adenosine; L-Isoleucine.
Boundary reactions, cytosol, both ways: Biomass.